Phospholipid Biosynthesis CL(14:0/16:1(9Z)/14:0/19:0cycw7) (PW683110)

Organism: Pseudomonas aeruginosa
Category: Metabolic
Propagated by homology from PW001041

Reactions among these elements:
1. PA(14:0/16:1(9Z)) + Hydrogen Ion + Cytidine triphosphate => Pyrophosphate + CDP-DG(14:0/16:1(9Z)); catalysed by Phosphatidate cytidylyltransferase
2. PG(14:0/19:0cycw7) + PG(14:0/16:1(9Z)) => Glycerol + CL(14:0/16:1(9Z)/14:0/19:0cycw7); catalysed by cardiolipin synthase

Proteins:
Phosphatidate cytidylyltransferase (cdsA, Q59640); Glycerol-3-phosphate dehydrogenase [NAD(P)+]; Cardiolipin synthase B; Phosphatidylserine decarboxylase proenzyme; CDP-diacylglycerol--glycerol-3-phosphate 3-phosphatidyltransferase; Phosphatidylglycerophosphatase A; Cardiolipin synthase; Pyruvate dehydrogenase

Genes in the diagram:
gpsA, ALP65_02907, PA14_00060, CSB93_2640, ybhO, psd, pgsA, GUL26_00060, CSB93_2202, GNQ20_27445, clsB, cls

Metabolites:
acyl-[acp] ; a holo-[acyl-carrier protein]; Carbon dioxide; CDP-DG(14:0/16:1(9Z)); CDP-DG(14:0/19:0cycw7); CL(14:0/16:1(9Z)/14:0/19:0cycw7); Coenzyme A; Cytidine monophosphate; Cytidine triphosphate; Dihydroxyacetone phosphate; Ethanolamine; Glycerol; Glycerol 3-phosphate; Hydrogen Ion; L-Serine; LysoPA(14:0/0:0); NADP; NADPH; PA(14:0/16:1(9Z)); Palmitoleyl-CoA; PE(14:0/16:1(9Z)); PG(14:0/16:1(9Z)); PG(14:0/19:0cycw7); PGP(14:0/19:0cycw7); Phosphate; Protein; PS(14:0/16:1(9Z)); Pyrophosphate; Tetradecanoyl-CoA ; Water

Summary:
Phospholipids are membrane components in E. coli. The major phospholipids of E. coli are phosphatidylethanolamine, phosphatidylglycerol, and cardiolipin. All phospholipids contain sn-glycerol-3-phosphate esterified with fatty acids at the sn-1 and sn-2 positions. The reaction starts from a glycerone phosphate (dihydroxyacetone phosphate) produced in glycolysis. The glycerone phosphate is transformed into an sn-glycerol 3-phosphate (glycerol 3 phosphate) by NADPH-driven glycerol-3-phosphate dehydrogenase. sn-Glycerol 3-phosphate is transformed to a 1-acyl-sn-glycerol 3-phosphate (lysophosphatidic acid). This can be achieved by an sn-glycerol-3-phosphate acyltransferase that interacts either with a long-chain acyl-CoA or with an acyl-[acp]. The 1-acyl-sn-glycerol 3-phosphate is transformed into a 1,2-diacyl-sn-glycerol 3-phosphate (phosphatidic acid) through a 1-acylglycerol-3-phosphate O-acyltransferase. This compound is then converted into a CPD-diacylglycerol through a CTP phosphatidate cytididyltransferase. CPD-diacylglycerol can be transformed either into an L-1-phosphatidylserine or an L-1-phosphatidylglycerol-phosphate through a phosphatidylserine synthase or a phosphatidylglycerophosphate synthase, respectively. The L-1-phosphatidylserine transforms into L-1-phosphatidylethanolamine through a phosphatidylserine decarboxylase. On the other hand, L-1-phosphatidylglycerol-phosphate gets transformed into an L-1-phosphatidyl-glycerol through a phosphatidylglycerophosphatase. These 2 products combine to produce a cardiolipin and an ethanolamine. The L-1 phosphatidyl-glycerol can also interact with cardiolipin synthase resulting in a glycerol and a cardiolipin.